Biotin metabolism in an organism or community that the file does not name
Subsystem of allOutput (diCenzo-GC/S_meliloti_pSymA_swapping), a genome-scale metabolic model of an organism or community that the file does not name. It holds 4 reactions and 4 genes.
The model file names no subsystems; reactions are grouped by the subsystem or pathway that their identifiers have in BiGG, VMH, KEGG or MetaCyc, so a group may be only a fragment of its pathway.

1. Biotin:CoA ligase (AMP-forming) (rxn00792_c0), EC 6.2.1.11, 6.3.4.10, 6.3.4.11
   PPi + Biotinyl-5-AMP <=> BIOT + H+ + ATP  (cytosol)
   Genes: Annotated_BL225C.CDS.8046

2. 6-Carboxyhexanoyl-CoA:L-alanine C-carboxyhexanoyltransferase (rxn02297_c0), EC 2.3.1.47
   H+ + L-Alanine + Pimeloyl-CoA => CoA + CO2 + 8-Amino-7-oxononanoate  (cytosol)
   Genes: Annotated_BL225C.CDS.7343

3. S-Adenosyl-L-methionine:8-amino-7-oxononanoate aminotransferase (rxn02312_c0), EC 2.6.1.62
   8-Amino-7-oxononanoate + S-Adenosyl-L-methionine <=> S-Adenosyl-4-methylthio-2-oxobutanoate + 7-8-Diaminononanoate  (cytosol)
   Genes: Annotated_BL225C.CDS.13006 or Annotated_BL225C.CDS.10624

4. Biotinyl-5'-AMP:apo-[carboxylase] ligase (AMP-forming) (rxn06864), EC 6.3.4.10, 6.3.4.11, 6.3.4.15
   Biotinyl-5-AMP => Holo-[carboxylase] + AMP  (cytosol)
   Genes: Annotated_BL225C.CDS.8046